# Cardiolipin Biosynthesis CL(i-13:0/a-15:0/i-24:0/i-24:0) (SMP0055907, PW056824)

Organism: Homo sapiens
Category: Disease

## Description
Cardiolipin (CL) is an important component of the inner mitochondrial membrane where it constitutes about 20% of the total lipid composition. It is essential for the optimal function of numerous enzymes that are involved in mitochondrial energy metabolism. (Wikipedia) Cardiolipin biosynthesis occurs mainly in the mitochondria, but there also exists an alternative synthesis route for CDP-diacylglycerol that takes place in the endoplasmic reticulum. This second route may supplement this pathway. All membrane-localized enzymes are coloured dark green in the image. First, dihydroxyacetone phosphate (or glycerone phosphate) from glycolysis is used by the cytosolic enzyme glycerol-3-phosphate dehydrogenase [NAD(+)] to synthesize sn-glycerol 3-phosphate. Second, the mitochondrial outer membrane enzyme glycerol-3-phosphate acyltransferase esterifies an acyl-group to the sn-1 position of sn-glycerol 3-phosphate to form 1-acyl-sn-glycerol 3-phosphate (lysophosphatidic acid or LPA). Third, the enzyme 1-acyl-sn-glycerol-3-phosphate acyltransferase converts LPA into phosphatidic acid (PA or 1,2-diacyl-sn-glycerol 3-phosphate) by esterifying an acyl-group to the sn-2 position of the glycerol backbone. PA is then transferred to the inner mitochondrial membrane to continue cardiolipin synthesis. Fourth, magnesium-dependent phosphatidate cytidylyltransferase catalyzes the conversion of PA into CDP-diacylglycerol. Fifth, CDP-diacylglycerol--glycerol-3-phosphate 3-phosphatidyltransferase synthesizes phosphatidylglycerophosphate (PGP). Sixth, phosphatidylglycerophosphatase and protein-tyrosine phosphatase dephosphorylates PGP to form phosphatidylglycerol (PG). Last, cardiolipin synthase catalyzes the synthesis of cardiolipin by transferring a phosphatidyl group from a second CDP-diacylglycerol to PG. It requires a divalent metal cation cofactor. Newly synthesized cardiolipins undergo remodeling, a process carried out by the enzyme tafazzin. A mutated tafazzin gene disrupts this post-synthetic remodeling and causes Barth syndrome (BTHS), an X-linked human disease (PMID: 16973164). BTHS patients seem to lack acyl specificity and consequently, many potential cardiolipin species can exist (PMID: 16226238).

## Reactions
1. NADH + Dihydroxyacetone phosphate + Hydrogen Ion => NAD + Glycerol 3-phosphate; enzyme: Glycerol-3-phosphate dehydrogenase [NAD(+)], cytoplasmic (GPD1)
2. Isotridecanoyl-CoA + Glycerol 3-phosphate => Coenzyme A + LPA(i-13:0/0:0); enzyme: Glycerol-3-phosphate acyltransferase 1, mitochondrial (GPAM)
3. LPA(i-13:0/0:0) + Anteisopentadecanoyl-CoA => Coenzyme A + PA(i-13:0/a-15:0); enzyme: 1-acyl-sn-glycerol-3-phosphate acyltransferase epsilon (AGPAT5)
4. Cytidine triphosphate + PA(i-13:0/a-15:0) => CDP-DG(i-13:0/a-15:0) + Pyrophosphate; enzyme: Phosphatidate cytidylyltransferase 2 (CDS2); EC 2.7.7.41
5. CDP-DG(i-13:0/a-15:0) + Glycerol 3-phosphate => PGP(i-13:0/a-15:0) + Cytidine monophosphate; enzyme: CDP-diacylglycerol--glycerol-3-phosphate 3-phosphatidyltransferase, mitochondrial (PGS1); EC 2.7.8.5
6. PGP(i-13:0/a-15:0) + Water => PG(i-13:0/a-15:0) + Phosphate; enzyme: Phosphatidylglycerophosphatase and protein-tyrosine phosphatase 1 (PTPMT1)
7. CDP-DG(i-24:0/i-24:0) + PG(i-13:0/a-15:0) => Cytidine monophosphate + CL(i-13:0/a-15:0/i-24:0/i-24:0); enzyme: Cardiolipin synthase (CRLS1)

## Linked pathways
Glycolysis via Dihydroxyacetone phosphate

## Proteins
Phosphatidate cytidylyltransferase 2 (CDS2, O95674); Cardiolipin synthase (CRLS1, Q9UJA2); CDP-diacylglycerol--glycerol-3-phosphate 3-phosphatidyltransferase, mitochondrial (PGS1, Q32NB8); Glycerol-3-phosphate acyltransferase 1, mitochondrial (GPAM, Q9HCL2); Glycerol-3-phosphate dehydrogenase [NAD(+)], cytoplasmic (GPD1, P21695); Phosphatidylglycerophosphatase and protein-tyrosine phosphatase 1 (PTPMT1, Q8WUK0); 1-acyl-sn-glycerol-3-phosphate acyltransferase epsilon (AGPAT5, Q9NUQ2)

## Metabolites
Anteisopentadecanoyl-CoA; CDP-DG(i-13:0/a-15:0); CDP-DG(i-24:0/i-24:0); CL(i-13:0/a-15:0/i-24:0/i-24:0); Coenzyme A; Cytidine monophosphate; Cytidine triphosphate; Dihydroxyacetone phosphate; Glycerol 3-phosphate; Hydrogen Ion; Isotridecanoyl-CoA; LPA(i-13:0/0:0); NAD; NADH; PA(i-13:0/a-15:0); PG(i-13:0/a-15:0); PGP(i-13:0/a-15:0); Phosphate; Pyrophosphate; Water

## References
PMID 16678169, PMID 21173190, PMID 22409430, PMID 18238778, PMID 16460752, PMID 24549054, PMID 7772607, PMID 14702039, PMID 17974005